One subsystem of Lactobacillus sakei strain FLEC01 (Tjmoutinho/Lactobacillus), a genome-scale metabolic model of Latilactobacillus sakei: 3 reactions.
The model file names no subsystems; reactions are grouped by the subsystem or pathway that their identifiers have in BiGG, VMH, KEGG or MetaCyc, so a group may be only a fragment of its pathway.

1. rxn03012, EC 3.5.99.-
   L-2-Amino-6-oxopimelate → H2O + H+ + tetrahydrodipicolinate  (cytosol)

2. UDP-N-acetylmuramoyl-L-alanyl-D-glutamate:(L)-meso-2,6-diaminoheptanedioate gamma-ligase (ADP-forming), EC 6.3.2.13
   ATP + meso-2,6-Diaminopimelate + UDP-N-acetylmuramoyl-L-alanyl-D-glutamate → ADP + Phosphate + H+ + UDP-N-acetylmuramoyl-L-alanyl-D-gamma-glutamyl-meso-2-6-diaminopimelate  (cytosol)

3. UDP-N-acetylmuramoyl-L-alanyl-D-glutamyl-meso-2,6-diaminoheptanedioate:D-alanyl-D-alanine ligase(ADP-forming), EC 6.3.2.10, 6.3.2.15
   ATP + Ala-Ala + UDP-N-acetylmuramoyl-L-alanyl-D-gamma-glutamyl-meso-2-6-diaminopimelate → ADP + Phosphate + H+ + UDP-N-acetylmuramoyl-L-alanyl-D-glutamyl-6-carboxy-L-lysyl-D-alanyl- D-alanine  (cytosol)

Subsystem: Lysine biosynthesis